AGORA2 Escherichia coli SMS 3 5: Ubiquinone and other terpenoid-quinone biosynthesis
Organism: Escherichia coli SMS 3 5
28 reactions and 17 genes.

1. oxidoreductase (2OMMBOX), EC 1.14.13.-
   2-Octaprenyl-3-methyl-6-methoxy-1,4-benzoquinone + NADPH + O2 -> H2O + NADP+ + 2-Octaprenyl-3-methyl-5-hydroxy-6-methoxy-1,4-benzoquinone  (cytosol)
   Genes: 439855.1.854_16.peg

2. 3-demethylubiquinone-9 3-o-methyltransferase (DMQMT2), EC 2.1.1.64
   S-Adenosyl-L-methionine + 2-Octaprenyl-3-methyl-5-hydroxy-6-methoxy-1,4-benzoquinone <-> S-Adenosyl-L-homocysteine + Ubiquinone-8  (cytosol)
   Genes: 439855.1.2551_11.peg or 439855.1.2551_11.peg

3. S-adenosylmethione,2-demthylmenaquinone methyltransferase (menaquinone 7) (AMMQT72)
   S-Adenosyl-L-homocysteine + Menaquinol 7 + NADP+ -> 2-Demethylmenaquinone 7 + S-Adenosyl-L-methionine + NADPH  (cytosol)

4. 1,4-dihydroxy-2-naphthoate polyprenyltransferase (DHNAOT7), EC 2.5.1.74
   2-Demethylmenaquinone 7 + CO2 + NADH + Diphosphate -> 1,4-Dihydroxy-2-naphthoate + all-trans-Heptaprenyl diphosphate + NAD+  (cytosol)

5. 1,4-dihydroxy-2-naphthoate octaprenyltransferase (DHNAOT)
   1,4-Dihydroxy-2-naphthoate + all-trans-Octaprenyl diphosphate -> 2-Demethylmenaquinone 8 + CO2 + H+ + Diphosphate  (cytosol)
   Genes: 439855.1.4499.peg

6. S-adenosylmethione:2-demthylmenaquinone methyltransferase (menaquinone 8) (AMMQT8r)
   2-Demethylmenaquinone 8 + S-Adenosyl-L-methionine <-> S-Adenosyl-L-homocysteine + H+ + Menaquinone 8  (cytosol)
   Genes: 439855.1.4350.peg

7. 1,4-dihydroxy-2-naphthoate octaprenyltransferase (DHNAOT4), EC 2.5.1.74
   1,4-Dihydroxy-2-naphthoate + H+ + all-trans-Octaprenyl diphosphate -> 2-Demethylmenaquinol 8 + CO2 + Diphosphate  (cytosol)

8. S-adenosylmethione:2-demthylmenaquinole methyltransferase (menaquinone 8) (AMMQLT8), EC 2.1.1.163
   2-Demethylmenaquinol 8 + S-Adenosyl-L-methionine -> S-Adenosyl-L-homocysteine + H+ + Menaquinol 8  (cytosol)

9. 3-Dimethylubiquinonol 3-methyltransferase (DMQMT), EC 2.1.1.64
   2-Octaprenyl-3-methyl-5-hydroxy-6-methoxy-1,4-benzoquinol + S-Adenosyl-L-methionine -> S-Adenosyl-L-homocysteine + H+ + Ubiquinol-8  (cytosol)

10. 2-octaprenyl-6-hydroxyphenol methylase (OHPHM), EC 2.1.1.222, 2.1.1.64
   2-Octaprenyl-6-hydroxyphenol + S-Adenosyl-L-methionine -> 2-Octaprenyl-6-methoxyphenol + S-Adenosyl-L-homocysteine + H+  (cytosol)
   Genes: 439855.1.2551_11.peg or 439855.1.2551_11.peg

11. 2-octaprenyl-6-methoxyphenol hydroxylase (2OMPHH), EC 1.14.13.-
   2-Octaprenyl-6-methoxyphenol + O2 -> 2-Octaprenyl-6-methoxy-1,4-benzoquinone + H2O  (cytosol)
   Genes: 439855.1.3192.peg

12. 2-octaprenyl-6-methoxyphenol hydroxylase (anaerobic) (OMPHHX3), EC 1.14.13.-
   2-Octaprenyl-6-methoxyphenol + 2 ATP + 3 H2O + NAD+ -> 2-Octaprenyl-6-methoxy-1,4-benzoquinol + 2 ADP + 3 H+ + NADH + 2 phosphate  (cytosol)

13. 2-Octaprenyl-6-methoxy-benzoquinol methylase (OMBZLM), EC 2.1.1.201
   2-Octaprenyl-6-methoxy-1,4-benzoquinol + S-Adenosyl-L-methionine -> 2-Octaprenyl-3-methyl-6-methoxy- 1,4-benzoquinol + S-Adenosyl-L-homocysteine + H+  (cytosol)

14. 2-Octaprenyl-3-methyl-6-methoxy-1,4-benzoquinol hydroxylase (anaerobic) (OMMBLHX3), EC 1.14.13.-
   2-Octaprenyl-3-methyl-6-methoxy- 1,4-benzoquinol + 2 ATP + 3 H2O + NAD+ -> 2-Octaprenyl-3-methyl-5-hydroxy-6-methoxy-1,4-benzoquinol + 2 ADP + 3 H+ + NADH + 2 phosphate  (cytosol)

15. Chorismate pyruvate lyase (CHRPL), EC 4.1.3.40
   chorismate -> 4-hydroxybenzoate + Pyruvate  (cytosol)
   Genes: 439855.1.4616_1.peg

16. Hydroxybenzoate octaprenyltransferase (HBZOPT), EC 2.5.1.39
   4-hydroxybenzoate + all-trans-Octaprenyl diphosphate -> 3-Octaprenyl-4-hydroxybenzoate + Diphosphate  (cytosol)
   Genes: 439855.1.4617_4.peg

17. Octaprenyl-hydroxybenzoate decarboxylase (OPHBDC), EC 4.1.1.-
   3-Octaprenyl-4-hydroxybenzoate + H+ -> 2-Octaprenylphenol + CO2  (cytosol)
   Genes: 439855.1.4358_6.peg

18. R04987 (NOPHMO), EC 1.14.13.-
   2-Octaprenylphenol + H+ + NADPH + O2 -> 2-Octaprenyl-6-hydroxyphenol + H2O + NADP+  (cytosol)
   Genes: 439855.1.3191.peg

19. 2-Octaprenylphenol hydroxylase (anaerobic) (OPHHX3)
   2-Octaprenylphenol + 2 ATP + 3 H2O + NAD+ -> 2-Octaprenyl-6-hydroxyphenol + 2 ADP + 3 H+ + NADH + 2 phosphate  (cytosol)

20. 2 succinyl 6 hydroxy 2 4 cyclohexadiene 1 carboxylate synthase (2S6HCC), EC 4.2.99.20, 2.2.1.9
   2-Oxoglutarate + H+ + Isochorismate <-> 2-Succinyl-6-hydroxy-2,4-cyclohexadiene-1-carboxylate + CO2 + Pyruvate  (cytosol)

21. O-succinylbenzoate-CoA synthase (SUCBZS), EC 4.2.1.-
   2-Succinyl-6-hydroxy-2,4-cyclohexadiene-1-carboxylate -> H2O + o-Succinylbenzoate  (cytosol)
   Genes: 439855.1.2585.peg

22. o-succinylbenzoate-CoA ligase (SUCBZL), EC 6.2.1.26
   ATP + CoA + o-Succinylbenzoate -> AMP + Diphosphate + O-Succinylbenzoyl-CoA  (cytosol)
   Genes: 439855.1.2584.peg

23. 1,4-dihydroxy-2-naphthoyl-CoA synthase (DHNAS)
   H+ + O-Succinylbenzoyl-CoA -> 1,4-Dihydroxy-2-naphthoyl-CoA + H2O  (cytosol)
   Genes: ECSMS35_RS12275

24. 1,4-dihydroxy-2-naphthoyl-CoA hydrolase (NCOAH)
   1,4-Dihydroxy-2-naphthoyl-CoA + H2O -> CoA + 1,4-Dihydroxy-2-naphthoate + H+  (cytosol)
   Genes: 439855.1.1668.peg

25. naphthoate synthase (NPHS), EC 4.1.3.36
   O-Succinylbenzoyl-CoA -> CoA + 1,4-Dihydroxy-2-naphthoate  (cytosol)
   Genes: 439855.1.2586.peg

26. isochorismate synthase (ICHORS), EC 5.4.99.6
   chorismate <-> Isochorismate  (cytosol)
   Genes: 439855.1.2589.peg

27. 2-succinyl-5-enolpyruvyl-6-hydroxy-3-cyclohexene-1-carboxylic-acid synthase (SEPHCHS), EC 2.2.1.9
   2-Oxoglutarate + H+ + Isochorismate -> 2-Succinyl-5-enolpyruvyl-6-hydroxy-3-cyclohexene-1-carboxylate + CO2  (cytosol)
   Genes: 439855.1.2588.peg

28. 2-succinyl-6-hydroxy-2,4-cyclohexadiene-1-carboxylate synthase (SHCHCS3), EC 4.2.99.20
   2-Succinyl-5-enolpyruvyl-6-hydroxy-3-cyclohexene-1-carboxylate -> 2-Succinyl-6-hydroxy-2,4-cyclohexadiene-1-carboxylate + Pyruvate  (cytosol)
   Genes: 439855.1.2587.peg